One subsystem of output_orthofinder_from_LF82 (PaulineGHG/aucomana), a genome-scale metabolic model of an organism or community that the file does not name: 3 reactions and 17 genes.

- NAD+ + ATP → H+ + NADP+ + ADP in the cytosol. inorganic polyphosphate/ATP-Nad kinase, encoded by UTI89_C2949.
- 5 H+ [cytosol] + a ubiquinone [cytosol] + NADH [cytosol] ⇌ 4 H+ [extracellular] + NAD+ [cytosol] + an ubiquinol [cytosol]. NadH-quinone oxidoreductase, encoded by (UTI89_C2559) or (UTI89_C2566) or (UTI89_C2563) or (UTI89_C2558) or (UTI89_C2568) or (UTI89_C2564) or (UTI89_C2560) or (UTI89_C2556) or (UTI89_C2565) or (UTI89_C2557) or (UTI89_C2562) or (UTI89_C2561) or (UTI89_C2567).
- NAD+ + NADPH ⇌ NADP+ + NADH in the cytosol. Soluble pyridine nucleotide transhydrogenase, encoded by (UTI89_C1790) or (UTI89_C1791) or (UTI89_C4555).

Genes: UTI89_C2949, UTI89_C2559, UTI89_C2566, UTI89_C2563, UTI89_C2558, UTI89_C2568, UTI89_C2564, UTI89_C2560, UTI89_C2556, UTI89_C2565, UTI89_C2557, UTI89_C2562, UTI89_C2561, UTI89_C2567, UTI89_C1790, UTI89_C1791, UTI89_C4555

Subsystem: NAD(P)/NADPH interconversion